Gut microbiome atlas model msp_0428: Porphyrin and chlorophyll metabolism
Organism: Bacteroidales bacterium H5 (metagenomic species pangenome msp_0428)
34 reactions.
The model file names no subsystems; reactions are grouped by the subsystem or pathway that their identifiers have in BiGG, VMH, KEGG or MetaCyc, so a group may be only a fragment of its pathway.

reaction | equation | compartment | EC | gene rule | PMID
rxn00029: 5-Aminolevulinate hydro-lyase(adding 5-aminolevulinate and | 2 5-Aminolevulinate → 2 H2O + H+ + Porphobilinogen | cytosol | 4.2.1.24 | - | -
rxn00060: Porphobilinogen ammonia-lyase (polymerizing) | H2O + 4 Porphobilinogen → 4 NH3 + Hydroxymethylbilane | cytosol | 2.5.1.61, 4.3.1.8 | - | -
rxn02264: Hydroxymethylbilane hydro-lyase(cyclizing) | Hydroxymethylbilane ⇌ H2O + UroporphyrinogenIII | cytosol | 4.2.1.75 | - | -
rxn00224: Protoporphyrin ferro-lyase | Protoporphyrin + Fe2+ → Heme + 2 H+ | cytosol | 4.99.1.1 | - | -
rxn01629: (S)-4-Amino-5-oxopentanoate 4,5-aminomutase | 5-Aminolevulinate ⇌ L-Glutamate1-semialdehyde | cytosol | 5.4.3.8 | - | -
rxn06591: L-glutamate-semialdehyde: NADP+ | NADPH + H+ + L-Glutamyl-tRNA-Glu ⇌ NADP + L-Glutamate1-semialdehyde + tRNA-Glu | cytosol | 1.2.1.70 | - | -
rxn06937: L-Glutamate:tRNA(Glu) ligase (AMP-forming) | ATP + L-Glutamate + H+ + tRNA-Glu → PPi + AMP + L-Glutamyl-tRNA-Glu | cytosol | 6.1.1.17, 6.1.1.24 | - | -
rxn01722: Bilirubin:NAD+ oxidoreductase | NADH + H+ + Biliverdin → NAD + Bilirubin | cytosol | 1.3.1.24 | - | -
rxn01723: Bilirubin:NADP+ oxidoreductase | NADPH + H+ + Biliverdin → NADP + Bilirubin | cytosol | 1.3.1.24 | - | -
rxn02897: Nicotinate-nucleotide:dimethylbenzimidazole | Nicotinate ribonucleotide + Dimethylbenzimidazole ⇌ H+ + Niacin + alpha-Ribazole 5'-phosphate | cytosol | 2.4.2.21 | - | -
rxn03150: alpha-ribazole 5-phosphate phosphatase | H2O + alpha-Ribazole 5'-phosphate → Phosphate + H+ + alpha-Ribazole | cytosol | 3.1.3.73 | - | -
rxn03538: Adenosylcobalamin 5'-phosphate synthase | alpha-Ribazole + Adenosylcobinamide-GDP ⇌ GMP + Calomide | cytosol | 2.7.8.26 | - | -
rxn08194: cob(I)alamin adenosyltransferase | ATP + Cbl ⇌ Calomide + Triphosphate | cytosol | 2.5.1.17 | - | -
rxn03535: ATP:cob(I)yrinic acid-a,c-diamide Cobeta-adenosyltransferase | Triphosphate + Adenosyl cobyrinate diamide → ATP + Cob(I)yrinate diamide | cytosol | 2.5.1.17 | - | -
rxn05029: ATP:cobinamide Cobeta-adenosyltransferase | Triphosphate + Adenosyl cobinamide → ATP + Cobinamide | cytosol | 2.5.1.17 | - | -
rxn03540: adenosylcobyric acid synthase (glutamine-hydrolysing) | 4 H2O + 4 ATP + 4 L-Glutamine + Adenosyl cobyrinate diamide ⇌ 4 ADP + 4 Phosphate + 4 L-Glutamate + 4 H+ + Adenosylcobyric acid | cytosol | 6.3.5.10 | - | -
rxn06887 | 2 H2O + 2 ATP + 2 L-Glutamine + Hydrogenobyrinate ⇌ 2 ADP + 2 Phosphate + 2 L-Glutamate + 2 H+ + Hydrogenobyrinate diamide | cytosol | 6.3.5.9 | - | -
rxn06979 | 2 H2O + 2 ATP + 2 L-Glutamine + Cobyrinate ⇌ 2 ADP + 2 Phosphate + 2 L-Glutamate + 2 H+ + Cob(II)yrinate diamide | cytosol | 6.3.1.- | - | -
rxn10476: cobaltochelatase | H2O + ATP + Co2+ + Hydrogenobyrinate diamide ⇌ ADP + Phosphate + 2 H+ + Cob(II)yrinate diamide | cytosol | 6.6.1.2 | - | -
rxn04384: adenosylcobyric acid:(R)-1-aminopropan-2-yl phosphate ligase | ATP + (R)-1-Aminopropan-2-yl phosphate + Adenosylcobyric acid ⇌ ADP + Phosphate + 2 H+ + Adenosyl cobinamide phosphate | cytosol | 6.3.1.10 | - | -
rxn03536: Adenosyl cobinamide kinase | ADP + H+ + Adenosyl cobinamide phosphate → ATP + Adenosyl cobinamide | cytosol | 2.7.1.156 | - | -
rxn05054: adenosylcobyric acid:(R)-1-aminopropan-2-ol ligase (ADP-forming) | ADP + Phosphate + H+ + Adenosyl cobinamide → ATP + 1-Aminopropan-2-ol + Adenosylcobyric acid | cytosol | 6.3.1.10 | - | -
rxn03537: Adenosyl cobinamide phosphate guanyltransferase | GTP + H+ + Adenosyl cobinamide phosphate ⇌ PPi + Adenosylcobinamide-GDP | cytosol | 2.7.7.62 | - | -
rxn04413 | GDP + H+ + Adenosyl cobinamide phosphate → GTP + Adenosyl cobinamide | cytosol | 2.7.1.156 | - | -
rxn04045: sirohydrochlorin cobalt-lyase | Cobalt-precorrin 2 → 2 H+ + Co2+ + Sirohydrochlorin | cytosol | 4.99.1.3 | - | -
rxn04385: L-threonine-O-3-phosphate carboxy-lyase | H+ + L-Threonine phosphate → CO2 + (R)-1-Aminopropan-2-yl phosphate | cytosol | 4.1.1.81 | - | -
rxn03491: S-Adenosyl-L-methionine:1-precorrin-6Y C5,15-methyltransferase | 2 S-Adenosyl-L-methionine + Precorrin 6B ⇌ CO2 + 2 S-Adenosyl-homocysteine + 2 H+ + Precorrin 8 | cytosol | 2.1.1.132 | - | -
rxn03513: S-Adenosyl-L-methionine:precorrin-3B C17-methyltransferase | S-Adenosyl-L-methionine + Precorrin 3B ⇌ S-Adenosyl-homocysteine + 2 H+ + Precorrin 4 | cytosol | 2.1.1.131 | - | -
rxn03514: S-adenosyl-L-methionine:precorrin-4 C11 methyltransferase | S-Adenosyl-L-methionine + Precorrin 4 ⇌ S-Adenosyl-homocysteine + H+ + Precorrin 5 | cytosol | 2.1.1.133 | - | -
rxn04047: precorrin-3B C17-methyltransferase | S-Adenosyl-L-methionine + Cobalt-precorrin 3 ⇌ S-Adenosyl-homocysteine + H+ + Cobalt-precorrin 4 | cytosol | 2.1.1.131 | - | -
rxn04048: cobalt-precorrin-4 methyltransferase | S-Adenosyl-L-methionine + Cobalt-precorrin 4 ⇌ S-Adenosyl-homocysteine + Cobalt-precorrin 5 | cytosol | 2.1.1.133 | - | -
rxn07587 | S-Adenosyl-homocysteine + H+ + Cobalt-precorrin 6 → S-Adenosyl-L-methionine + Cobalt-precorrin 5B | cytosol | 2.1.1.195 | - | -
rxn04704: coproporphyrinogen-III:S-adenosyl-L-methionine | 2 S-Adenosyl-L-methionine + CoproporphyrinogenIII ⇌ 2 CO2 + 2 L-Methionine + ProtoporphyrinogenIX + 2 5'-Deoxyadenosine | cytosol | 1.3.99.22 | - | -
rxn07586 | H+ + Acetaldehyde + Cobalt-precorrin 5B → H2O + Cobalt-precorrin 5 | cytosol | 3.7.1.12 | - | -